Generated by homology with MetaCyc database (JunGeng/Microbiota-D3): purine nucleobases degradation II (anaerobic)
Organism: Bifidobacterium longum NCC2705
4 reactions and 4 genes.

reaction | equation | compartment | EC | gene rule | PMID
acetate kinase | acetate + ATP ⇌ acetyl phosphate + ADP | system | 2.7.2.1 | NP_696143.1 or NP_696277.1 | -
phosphate acetyltransferase;phosphotransacetylase | acetyl-CoA + phosphate ⇌ acetyl phosphate + coenzyme A | system | 2.3.1.8 | NP_696142.1 | -
NADP-dependent methylene tetrahydrofolate dehydrogenase;NADP+-dependent methylenetetrahydrofolate dehydrogenase;NADP-dependent methylenetetrahydrofolate dehydrogenase;5,10-methylenetetrahydrofolate:NADP+ oxidoreductase | (-)CH2H4folate + NADP+ ⇌ 5-10-METHENYL-THF-GLU-N + NADPH | system | 1.5.1.5 | NP_696165.1 | -
methenyl tetrahydrofolate cyclohydrolase;methenyltetrahydrofolate cyclohydrolase;5,10-methenyltetrahydrofolate 5-hydrolase (decyclizing);5,10-methenyl-tetrahydropteroyl-[gamma-Glu] 5-hydrolase (decyclizing) | 5-10-METHENYL-THF-GLU-N + H2O ⇌ FORMYL-THF-GLU-N + H+ | system | 3.5.4.9 | NP_696165.1 | -